One subsystem of Pseudomonas_E_sp_S36_bc31_testmultiplegenomes (TheMEMOLab/SalmonMicrobialGenomeAtlas_SMGA), a genome-scale metabolic model of an organism or community that the file does not name: 25 reactions and 34 genes.
The model file names no subsystems; reactions are grouped by the subsystem or pathway that their identifiers have in BiGG, VMH, KEGG or MetaCyc, so a group may be only a fragment of its pathway.

1. S Adenosyl L homocysteine hydrolase, EC 3.3.1.1
   H2O + S-Adenosyl-L-homocysteine ⇌ Adenosine + L-Homocysteine  (cytosol)
   Genes: Pseudomonas_E_sp._S36_bc31__testmultiplegenomes.RAST.CDS.4655

2. 5 Methyltetrahydrofolate L homocysteine S methyltransferase, EC 2.1.1.13
   L-Homocysteine + 5-Methyltetrahydrofolate ⇌ L-Methionine + 5,6,7,8-Tetrahydrofolate  (cytosol)
   Genes: Pseudomonas_E_sp._S36_bc31__testmultiplegenomes.RAST.CDS.781

3. ATP L methionine S adenosyltransferase, EC 2.5.1.6
   ATP + H2O + L-Methionine → H+ + Phosphate + Diphosphate + S-Adenosyl-L-methionine  (cytosol)
   Genes: Pseudomonas_E_sp._S36_bc31__testmultiplegenomes.RAST.CDS.4670

4. S adenosyl L methionine carboxy lyase 5 deoxy 5 adenosyl3 aminopropylmethylsulfonium forming, EC 4.1.1.50
   H+ + S-Adenosyl-L-methionine → CO2 + S-Adenosylmethioninamine  (cytosol)
   Genes: Pseudomonas_E_sp._S36_bc31__testmultiplegenomes.RAST.CDS.4852

5. S adenosylmethioninamine putrescine 3 aminopropyltransferase, EC 2.5.1.16
   S-Adenosylmethioninamine + Putrescine → H+ + Spermidine + 5-Methylthioadenosine  (cytosol)
   Genes: (Pseudomonas_E_sp._S36_bc31__testmultiplegenomes.RAST.CDS.2284 or Pseudomonas_E_sp._S36_bc31__testmultiplegenomes.RAST.CDS.1364) or Pseudomonas_E_sp._S36_bc31__testmultiplegenomes.RAST.CDS.1363 or Pseudomonas_E_sp._S36_bc31__testmultiplegenomes.RAST.CDS.6222

6. 5 Methyltetrahydropteroyltri L glutamate L homocysteine S methyltransferase, EC 2.1.1.14
   L-Homocysteine + 5mthglu ⇌ L-Methionine + thglu  (cytosol)
   Genes: Pseudomonas_E_sp._S36_bc31__testmultiplegenomes.RAST.CDS.1658

7. R07396, EC 2.6.1.5, 2.6.1.57
   L-Glutamate + 2-keto-4-methylthiobutyrate ⇌ 2-Oxoglutarate + L-Methionine  (cytosol)
   Genes: Pseudomonas_E_sp._S36_bc31__testmultiplegenomes.RAST.CDS.5437

8. L Cysteine 2 oxoglutarate aminotransferase, EC 2.6.1.1, 2.6.1.3
   2-Oxoglutarate + L-Cysteine ⇌ L-Glutamate + Mercaptopyruvate  (cytosol)
   Genes: Pseudomonas_E_sp._S36_bc31__testmultiplegenomes.RAST.CDS.1207 or Pseudomonas_E_sp._S36_bc31__testmultiplegenomes.RAST.CDS.2241 or Pseudomonas_E_sp._S36_bc31__testmultiplegenomes.RAST.CDS.489 or Pseudomonas_E_sp._S36_bc31__testmultiplegenomes.RAST.CDS.2550 or Pseudomonas_E_sp._S36_bc31__testmultiplegenomes.RAST.CDS.1550 or Pseudomonas_E_sp._S36_bc31__testmultiplegenomes.RAST.CDS.4307

9. L methionine oxidized thioredoxin S oxidoreductase, EC 1.8.4.13, 1.8.4.14
   H2O + L-Methionine + Oxidized thioredoxin ⇌ Reduced thioredoxin + L-Methionine Sulfoxide  (cytosol)
   Genes: (Pseudomonas_E_sp._S36_bc31__testmultiplegenomes.RAST.CDS.3659 or Pseudomonas_E_sp._S36_bc31__testmultiplegenomes.RAST.CDS.870 or Pseudomonas_E_sp._S36_bc31__testmultiplegenomes.RAST.CDS.5353) or Pseudomonas_E_sp._S36_bc31__testmultiplegenomes.RAST.CDS.6178

10. O acetyl L homoserine acetate lyase L homocysteine forming
   O Acetyl L homoserine + Thiosulfate + Reduced thioredoxin → H+ + L-Homocysteine + Acetate + Sulfite + Oxidized thioredoxin  (cytosol)
   Genes: Pseudomonas_E_sp._S36_bc31__testmultiplegenomes.RAST.CDS.2101

11. O3 Acetyl L serine acetate lyase adding hydrogen sulfide, EC 2.5.1.47, 2.5.1.48
   O-Acetyl-L-serine + Thiosulfate ⇌ H+ + Acetate + S-Sulfo-L-cysteine  (cytosol)
   Genes: Pseudomonas_E_sp._S36_bc31__testmultiplegenomes.RAST.CDS.5952

12. acetyl CoA L serine O acetyltransferase, EC 2.3.1.30
   Acetyl-CoA + L-Serine → CoA + O-Acetyl-L-serine  (cytosol)
   Genes: Pseudomonas_E_sp._S36_bc31__testmultiplegenomes.RAST.CDS.3897 or Pseudomonas_E_sp._S36_bc31__testmultiplegenomes.RAST.CDS.5418

13. O3 acetyl L serine hydrogen sulfide 2 amino 2 carboxyethyltransferase, EC 2.5.1.47, 2.5.1.65
   O-Acetyl-L-serine + Hydrogen sulfide → Acetate + L-Cysteine  (cytosol)
   Genes: Pseudomonas_E_sp._S36_bc31__testmultiplegenomes.RAST.CDS.5952 or Pseudomonas_E_sp._S36_bc31__testmultiplegenomes.RAST.CDS.2653

14. L Cysteine hydrogen sulfide lyase deaminating pyruvate forming, EC 4.1.99.1, 4.4.1.1, 4.4.1.28
   H2O + L-Cysteine → H+ + Ammonium + Pyruvate + Hydrogen sulfide  (cytosol)
   Genes: Pseudomonas_E_sp._S36_bc31__testmultiplegenomes.RAST.CDS.1660

15. O acetyl L homoserine hydrogen sulfide S 3 amino 3 carboxypropyltransferase, EC 2.5.1.49, 4.2.99.10
   Hydrogen sulfide + O Acetyl L homoserine → L-Homocysteine + Acetate  (cytosol)
   Genes: Pseudomonas_E_sp._S36_bc31__testmultiplegenomes.RAST.CDS.2101

16. D cysteine sulfide lyase deaminating pyruvate forming, EC 4.4.1.15
   H2O + D-Cysteine ⇌ H+ + Ammonium + Pyruvate + Hydrogen sulfide  (cytosol)
   Genes: Pseudomonas_E_sp._S36_bc31__testmultiplegenomes.RAST.CDS.3898

17. O4 succinyl L homoserine hydrogen sulfide S 3 amino 3 carboxypropyltransferase, EC 2.5.1.-, 2.5.1.48
   Hydrogen sulfide + O-Succinyl-L-homoserine → L-Homocysteine + Succinate  (cytosol)
   Genes: Pseudomonas_E_sp._S36_bc31__testmultiplegenomes.RAST.CDS.2101

18. O Succinyl L homoserine succinate lyase adding cysteine, EC 2.5.1.48, 4.2.99.9
   L-Cysteine + O-Succinyl-L-homoserine ⇌ H+ + Succinate + L-Cystathionine  (cytosol)
   Genes: Pseudomonas_E_sp._S36_bc31__testmultiplegenomes.RAST.CDS.2101

19. Acetyl CoA L homoserine O acetyltransferase, EC 2.3.1.31
   Acetyl-CoA + L-Homoserine → CoA + O Acetyl L homoserine  (cytosol)
   Genes: Pseudomonas_E_sp._S36_bc31__testmultiplegenomes.RAST.CDS.4767

20. 5 Methylthio 5 deoxy D ribose 1 phosphate ketol isomerase, EC 5.3.1.23
   5-Methylthio-5-deoxy-D-ribose 1-phosphate ⇌ 5-Methylthio-5-deoxy-D-ribulose 1-phosphate  (cytosol)
   Genes: Pseudomonas_E_sp._S36_bc31__testmultiplegenomes.RAST.CDS.6117

21. S methyl 5 thio D ribulose 1 phosphate hydro lyase, EC 4.2.1.109
   5-Methylthio-5-deoxy-D-ribulose 1-phosphate → H2O + 2,3-diketo-5-methylthio-1-phosphopentane  (cytosol)
   Genes: Pseudomonas_E_sp._S36_bc31__testmultiplegenomes.RAST.CDS.2294 or Pseudomonas_E_sp._S36_bc31__testmultiplegenomes.RAST.CDS.2295

22. 2 3 diketo 5 methylthiopentyl 1 phosphate keto enol isomerase, EC 3.1.3.77, 5.3.2.5
   2,3-diketo-5-methylthio-1-phosphopentane ⇌ 2-Hydroxy-3-keto-5-methylthiopentenyl-1-phosphate  (cytosol)
   Genes: Pseudomonas_E_sp._S36_bc31__testmultiplegenomes.RAST.CDS.2291

23. 2 hydroxy 5 methylthio 3 oxopent 1 enyl phosphate phosphohydrolase, EC 3.1.3.77, 3.1.3.87
   H2O + 2-Hydroxy-3-keto-5-methylthiopentenyl-1-phosphate → Phosphate + 1,2-Dihydroxy-5-(methylthio)pent-1-en-3-one  (cytosol)
   Genes: Pseudomonas_E_sp._S36_bc31__testmultiplegenomes.RAST.CDS.2291

24. 1 2 dihydroxy 5 methylthiopent 1 en 3 one oxygen oxidoreductase formate forming, EC 1.13.11.54
   O2 + 1,2-Dihydroxy-5-(methylthio)pent-1-en-3-one → 2 H+ + Formate + 2-keto-4-methylthiobutyrate  (cytosol)
   Genes: Pseudomonas_E_sp._S36_bc31__testmultiplegenomes.RAST.CDS.2292 or Pseudomonas_E_sp._S36_bc31__testmultiplegenomes.RAST.CDS.2293

25. 5 methylthio 2 3 dioxopentyl phosphate phosphohydrolase isomerizing, EC 3.1.3.77
   H2O + 2,3-diketo-5-methylthio-1-phosphopentane → Phosphate + 1,2-Dihydroxy-5-(methylthio)pent-1-en-3-one  (cytosol)
   Genes: Pseudomonas_E_sp._S36_bc31__testmultiplegenomes.RAST.CDS.2291

Subsystem: Cysteine and methionine metabolism